A KEGG organism pathway
Organism: Vigna unguiculata (cowpea) (Eukaryotes > Plants > Eudicots > Pea family) (part 7 of 14)
The steps and any description are KEGG's general ones. This genome's genes are matched to them by orthology.

Reaction sequence 98 (genes listed for only part of it):
8) Coproporphyrin III <=> Fe-coproporphyrin III. Fe-coproporphyrin III + 2 H+ <=> Coproporphyrin III + Fe2+ (R11329, EC 4.99.1.9). Catalysed by protoporphyrin/coproporphyrin ferrochelatase: 114175726, FC1, 114195860.
9) Fe-coproporphyrin III <=> Heme. Reaction R11522. No gene is listed for this step.

Reaction sequence 99 (genes listed for only part of it):
1) UDP-N-acetyl-alpha-D-glucosamine <=> UDP-3-O-(3-hydroxytetradecanoyl)-N-acetylglucosamine. (3R)-3-Hydroxytetradecanoyl-[acyl-carrier protein] + UDP-N-acetyl-alpha-D-glucosamine <=> Acyl-carrier protein + UDP-3-O-(3-hydroxytetradecanoyl)-N-acetylglucosamine (R04567, EC 2.3.1.129). Catalysed by UDP-N-acetylglucosamine acyltransferase: LPXA (114180256).
2) UDP-3-O-(3-hydroxytetradecanoyl)-N-acetylglucosamine <=> UDP-3-O-(3-hydroxytetradecanoyl)-D-glucosamine. UDP-3-O-(3-hydroxytetradecanoyl)-N-acetylglucosamine + H2O <=> UDP-3-O-(3-hydroxytetradecanoyl)-D-glucosamine + Acetate (R04587, EC 3.5.1.108). Catalysed by UDP-3-O-[3-hydroxymyristoyl] N-acetylglucosamine deacetylase: 114171733.
3) UDP-3-O-(3-hydroxytetradecanoyl)-D-glucosamine <=> UDP-2,3-bis(3-hydroxytetradecanoyl)glucosamine. UDP-3-O-(3-hydroxytetradecanoyl)-D-glucosamine + (3R)-3-Hydroxytetradecanoyl-[acyl-carrier protein] <=> UDP-2,3-bis(3-hydroxytetradecanoyl)glucosamine + Acyl-carrier protein (R04550, EC 2.3.1.191). Catalysed by UDP-3-O-[3-hydroxymyristoyl] glucosamine N-acyltransferase: 114169221.
4) UDP-2,3-bis(3-hydroxytetradecanoyl)glucosamine <=> Lipid X. Reaction R04549. No gene is listed for this step.
5) UDP-2,3-bis(3-hydroxytetradecanoyl)glucosamine + Lipid X <=> Lipid A disaccharide. UDP-2,3-bis(3-hydroxytetradecanoyl)glucosamine + Lipid X <=> UDP + Lipid A disaccharide (R04606, EC 2.4.1.182). Catalysed by lipid-A-disaccharide synthase: LPXB (114173831).
6) Lipid A disaccharide <=> 2,3,2'3'-Tetrakis(3-hydroxytetradecanoyl)-D-glucosaminyl-1,6-beta-D-glucosamine 1,4'-bisphosphate. ATP + Lipid A disaccharide <=> ADP + 2,3,2'3'-Tetrakis(3-hydroxytetradecanoyl)-D-glucosaminyl-1,6-beta-D-glucosamine 1,4'-bisphosphate (R04657, EC 2.7.1.130). Catalysed by tetraacyldisaccharide 4'-kinase: LPXK (114187207).
7) 2,3,2'3'-Tetrakis(3-hydroxytetradecanoyl)-D-glucosaminyl-1,6-beta-D-glucosamine 1,4'-bisphosphate <=> 3-Deoxy-D-manno-octulosonyl-lipid IV(A). 2,3,2'3'-Tetrakis(3-hydroxytetradecanoyl)-D-glucosaminyl-1,6-beta-D-glucosamine 1,4'-bisphosphate + CMP-3-deoxy-D-manno-octulosonate <=> 3-Deoxy-D-manno-octulosonyl-lipid IV(A) + CMP (R04658, EC 2.4.99.12). Catalysed by 3-deoxy-D-manno-octulosonic-acid transferase: KDTA (114190688).
8) 3-Deoxy-D-manno-octulosonyl-lipid IV(A) <=> KDO2-lipid IVA. 3-Deoxy-D-manno-octulosonyl-lipid IV(A) + CMP-3-deoxy-D-manno-octulosonate <=> KDO2-lipid IVA + CMP (R05074, EC 2.4.99.13). Catalysed by 3-deoxy-D-manno-octulosonic-acid transferase: KDTA.
9) KDO2-lipid IVA <=> Lauroyl-KDO2-lipid IV(A). Reaction R05146. No gene is listed for this step.
10) Lauroyl-KDO2-lipid IV(A) <=> KDO2-lipid A. Reaction R05075. No gene is listed for this step.

Reaction sequence 100 (genes listed for only part of it):
1) L-Glutamyl-tRNA(Glu) <=> (S)-4-Amino-5-oxopentanoate. Reaction R04109 (114163844, 114179664, 114193186), as in step 2 of reaction sequence 19.
2) (S)-4-Amino-5-oxopentanoate <=> 5-Aminolevulinate. Reaction R02272 (114163081), as in step 3 of reaction sequence 19.
3) 5-Aminolevulinate <=> Porphobilinogen. Reaction R00036 (114163353), as in step 4 of reaction sequence 19.
4) Porphobilinogen <=> Hydroxymethylbilane. Reaction R00084 (114168924, 114174697), as in step 5 of reaction sequence 19.
5) Hydroxymethylbilane <=> Uroporphyrinogen III. Reaction R03165 (HEMD), as in step 6 of reaction sequence 19.
6) Uroporphyrinogen III <=> Precorrin 2. 2 S-Adenosyl-L-methionine + Uroporphyrinogen III <=> 2 S-Adenosyl-L-homocysteine + Precorrin 2 (R03194, EC 2.1.1.107). Catalysed by uroporphyrin-III C-methyltransferase: UPM1 (114192978).
7) Precorrin 2 <=> Sirohydrochlorin. Reaction R03947. No gene is listed for this step.
8) Sirohydrochlorin <=> Siroheme. Siroheme + 2 H+ <=> Fe2+ + Sirohydrochlorin (R02864, EC 4.99.1.4). Catalysed by sirohydrochlorin ferrochelatase: SIRB (114182686).

Reaction sequence 101 (genes listed for only part of it):
1) AMP <=> IMP. AMP + H2O <=> IMP + Ammonia (R00181, EC 3.5.4.6). Catalysed by AMP deaminase: FAC1 (114166561), 114178258.
2) IMP <=> Inosine. IMP + H2O <=> Inosine + Orthophosphate (R01126, EC 3.1.3.5). Catalysed by 5'/3'-nucleotidase: 114164244, 114166116, 114168071, 114183311.
3) From the substrate of step 1: AMP <=> Adenosine. AMP + H2O <=> Adenosine + Orthophosphate (R00183, EC 3.1.3.5). Catalysed by 5'/3'-nucleotidase: 114164244, 114166116, 114168071, 114183311.
4) Adenosine <=> Inosine. Reaction R01560. No gene is listed for this step.
5) Inosine <=> Hypoxanthine. Reaction R01863. No gene is listed for this step.
6) Hypoxanthine <=> Xanthine. Hypoxanthine + NAD+ + H2O <=> Xanthine + NADH + H+ (R01768, EC 1.17.1.4). Catalysed by xanthine dehydrogenase/oxidase: 114185523. Alternatively: Hypoxanthine + Oxygen + H2O <=> Xanthine + Hydrogen peroxide (R01769, EC 1.17.3.2). Catalysed by xanthine dehydrogenase/oxidase: 114185523.
7) Xanthine <=> Urate. Xanthine + NAD+ + H2O <=> Urate + NADH + H+ (R02103, EC 1.17.1.4). Catalysed by xanthine dehydrogenase/oxidase: 114185523. Alternatively: Xanthine + H2O + Oxygen <=> Urate + Hydrogen peroxide (R02107, EC 1.17.3.2). Catalysed by xanthine dehydrogenase/oxidase: 114185523.

Reaction sequence 102 (genes listed for only part of it):
1) 4-Hydroxybenzoate + all-trans-Polyprenyl diphosphate <=> 4-Hydroxy-3-polyprenylbenzoate. all-trans-Polyprenyl diphosphate + 4-Hydroxybenzoate <=> 4-Hydroxy-3-polyprenylbenzoate + Diphosphate (R05000, EC 2.5.1.39). Catalysed by 4-hydroxybenzoate polyprenyltransferase: PPT1 (114183419).
2) 4-Hydroxy-3-polyprenylbenzoate <=> 3,4-Dihydroxy-5-polyprenylbenzoate. 4-Hydroxy-3-polyprenylbenzoate + 2 Reduced [2Fe-2S] ferredoxin + Oxygen + 2 H+ <=> 3,4-Dihydroxy-5-polyprenylbenzoate + 2 Oxidized [2Fe-2S] ferredoxin + H2O (R08770, EC 1.14.15.45). Catalysed by 4-hydroxy-3-polyprenylbenzoate 5-hydroxylase / 2-methoxy-6-polyprenylphenol 4-hydroxylase: 114183228, 114183266, 114184555, 114192363, 114194903.
3) 3,4-Dihydroxy-5-polyprenylbenzoate <=> 3-Methoxy-4-hydroxy-5-polyprenylbenzoate. 3,4-Dihydroxy-5-polyprenylbenzoate + S-Adenosyl-L-methionine <=> 3-Methoxy-4-hydroxy-5-polyprenylbenzoate + S-Adenosyl-L-homocysteine (R08771, EC 2.1.1.114). Catalysed by polyprenyldihydroxybenzoate methyltransferase / 3-demethylubiquinol 3-O-methyltransferase: COQ3 (114195553).
4) 3-Methoxy-4-hydroxy-5-polyprenylbenzoate <=> 2-Polyprenyl-6-methoxyphenol. 3-Methoxy-4-hydroxy-5-polyprenylbenzoate <=> 2-Polyprenyl-6-methoxyphenol + CO2 (R08772, EC 4.1.1.130). Catalysed by 4-hydroxy-3-methoxy-5-polyprenylbenzoate decarboxylase: 114165688.
5) 2-Polyprenyl-6-methoxyphenol <=> 2-Methoxy-6-all-trans-polyprenyl-1,4-benzoquinol. 2-Polyprenyl-6-methoxyphenol + 2 Reduced [2Fe-2S] ferredoxin + Oxygen + 2 H+ <=> 2-Methoxy-6-all-trans-polyprenyl-1,4-benzoquinol + 2 Oxidized [2Fe-2S] ferredoxin + H2O (R13426, EC 1.14.15.46). Catalysed by 4-hydroxy-3-polyprenylbenzoate 5-hydroxylase / 2-methoxy-6-polyprenylphenol 4-hydroxylase: 114183228, 114183266, 114184555, 114192363, 114194903.
6) 2-Methoxy-6-all-trans-polyprenyl-1,4-benzoquinol <=> 5-Methoxy-2-methyl-3-(all-trans-polyprenyl)benzene-1,4-diol. S-Adenosyl-L-methionine + 2-Methoxy-6-all-trans-polyprenyl-1,4-benzoquinol <=> S-Adenosyl-L-homocysteine + 5-Methoxy-2-methyl-3-(all-trans-polyprenyl)benzene-1,4-diol (R09737, EC 2.1.1.201). Catalysed by 2-methoxy-6-polyprenyl-1,4-benzoquinol methylase: 114166136.
7) 5-Methoxy-2-methyl-3-(all-trans-polyprenyl)benzene-1,4-diol => 2-Polyprenyl-3-methyl-6-methoxy-1,4-benzoquinone. Reaction R13456. No gene is listed for this step.
8) 2-Polyprenyl-3-methyl-6-methoxy-1,4-benzoquinone <=> 2-Polyprenyl-3-methyl-5-hydroxy-6-methoxy-1,4-benzoquinone. Reaction R13408. No gene is listed for this step.
9) 2-Polyprenyl-3-methyl-5-hydroxy-6-methoxy-1,4-benzoquinone <=> Ubiquinone. 2-Polyprenyl-3-methyl-5-hydroxy-6-methoxy-1,4-benzoquinone + S-Adenosyl-L-methionine <=> Ubiquinone + S-Adenosyl-L-homocysteine (R08781, EC 2.1.1.64). Catalysed by polyprenyldihydroxybenzoate methyltransferase / 3-demethylubiquinol 3-O-methyltransferase: COQ3.

Reaction sequence 103 (genes listed for only part of it):
1) Xanthine <=> Urate. Reaction R02103 (114185523), as in step 7 of reaction sequence 101. Alternatively: Reaction R02107 (114185523), as in step 7 of reaction sequence 101.
2) Urate <=> 5-Hydroxyisourate. Urate + Oxygen + H2O <=> 5-Hydroxyisourate + Hydrogen peroxide (R02106, EC 1.7.3.3). Catalysed by urate oxidase: 114189624.
3) 5-Hydroxyisourate <=> 5-Hydroxy-2-oxo-4-ureido-2,5-dihydro-1H-imidazole-5-carboxylate. 5-Hydroxyisourate + H2O <=> 5-Hydroxy-2-oxo-4-ureido-2,5-dihydro-1H-imidazole-5-carboxylate (R06601, EC 3.5.2.17). Catalysed by 5-hydroxyisourate hydrolase / 2-oxo-4-hydroxy-4-carboxy-5-ureidoimidazoline decarboxylase: 114167096; hydroxyisourate hydrolase: 114191795, 114191796, 114191797, 114191798.
4) 5-Hydroxy-2-oxo-4-ureido-2,5-dihydro-1H-imidazole-5-carboxylate <=> (S)-Allantoin. 5-Hydroxy-2-oxo-4-ureido-2,5-dihydro-1H-imidazole-5-carboxylate <=> (S)-Allantoin + CO2 (R06604, EC 4.1.1.97). Catalysed by 5-hydroxyisourate hydrolase / 2-oxo-4-hydroxy-4-carboxy-5-ureidoimidazoline decarboxylase: 114167096.
5) (S)-Allantoin <=> Allantoate. (S)-Allantoin + H2O <=> Allantoate (R02425, EC 3.5.2.5). Catalysed by allantoinase: 114187881, 114187964.
6) Allantoate <=> Urea. Reaction R02422. No gene is listed for this step.

Reaction sequence 104 (genes listed for only part of it):
1) Propanoyl-CoA <=> Propenoyl-CoA. Reaction R04432 or R12356. No gene is listed for this step.
2) Propenoyl-CoA <=> 3-Hydroxypropionyl-CoA. 3-Hydroxypropionyl-CoA <=> Propenoyl-CoA + H2O (R03045, EC 4.2.1.17). Catalysed by enoyl-CoA hydratase: ECHIA.
3) 3-Hydroxypropionyl-CoA <=> 3-Hydroxypropanoate. 3-Hydroxypropanoate + CoA <=> 3-Hydroxypropionyl-CoA + H2O (R03158, EC 3.1.2.4). Catalysed by 3-hydroxyisobutyryl-CoA hydrolase: 114166343, 114166818, 114178375, 114180904, 114181117, 114181118, 114182756, 114186829, 114193042.
4) 3-Hydroxypropanoate <=> 3-Oxopropanoate. 3-Hydroxypropanoate + NAD+ <=> 3-Oxopropanoate + NADH + H+ (R01608, EC 1.1.1.59). Catalysed by 3-hydroxyisobutyrate/3-hydroxypropionate dehydrogenase: 114188962.
5) 3-Oxopropanoate <=> Acetyl-CoA. 3-Oxopropanoate + CoA + NAD+ <=> Acetyl-CoA + CO2 + NADH + H+ (R00705, EC 1.2.1.18, 1.2.1.27). Catalysed by malonate-semialdehyde dehydrogenase (acetylating) / methylmalonate-semialdehyde dehydrogenase: 114163665, ALDH6B2 (114177993), 114191663. Alternatively: 3-Oxopropanoate + CoA + NADP+ <=> Acetyl-CoA + CO2 + NADPH + H+ (R00706, EC 1.2.1.18). Catalysed by malonate-semialdehyde dehydrogenase (acetylating) / methylmalonate-semialdehyde dehydrogenase: 114163665, ALDH6B2, 114191663.

Reaction sequence 105 (genes listed for only part of it):
1) Ammonia <=> L-Glutamine. ATP + L-Glutamate + Ammonia <=> ADP + Orthophosphate + L-Glutamine (R00253, EC 6.3.1.2). Catalysed by glutamine synthetase: 114182086, 114185122, GS2 (114188231), 114193009, 114193356.
2) L-Glutamine <=> Carbamoyl phosphate. 2 ATP + L-Glutamine + HCO3- + H2O <=> 2 ADP + Orthophosphate + L-Glutamate + Carbamoyl phosphate (R00575, EC 6.3.5.5). Catalysed by carbamoyl-phosphate synthase large subunit: CARB (114183397); carbamoyl-phosphate synthase small subunit: 114178352, 114188512, 114191400, 114195887.
3) Carbamoyl phosphate <=> L-Citrulline. Reaction R01398 (OTC), as in step 1 of reaction sequence 81.
4) L-Citrulline <=> N-(L-Arginino)succinate. Reaction R01954 (114179385), as in step 2 of reaction sequence 81.
5) N-(L-Arginino)succinate <=> L-Arginine. Reaction R01086 (114164300), as in step 3 of reaction sequence 81.
6) L-Arginine <=> CO2 + Ammonia. Reaction R13308. No gene is listed for this step.

Reaction sequence 106 (genes listed for only part of it):
1) D-Glucose 1-phosphate <=> UDP-glucose. Reaction R00289 (114164344, 114194649, USP, UGP3), as in step 1 of reaction sequence 50.
2) UDP-glucose <=> UDP-glucuronate. Reaction R00286 (UGD1, 114176894, 114177512, 114181889, 114183728), as in step 1 of reaction sequence 82.
3) UDP-glucuronate <=> beta-D-Glucuronoside. Reaction R01383. No gene is listed for this step.
4) beta-D-Glucuronoside <=> D-Glucuronate. Reaction R01478. No gene is listed for this step.
5) D-Glucuronate <=> L-Gulonate. L-Gulonate + NADP+ <=> D-Glucuronate + NADPH + H+ (R01481, EC 1.1.1.2). Catalysed by alcohol dehydrogenase (NADP+): 114165104, 114165875, 114166175, 114167114, 114167207, 114167461, 114167471, 114183291, 114185422.
6) L-Gulonate <=> L-Gulono-1,4-lactone. Reaction R02933. No gene is listed for this step.
7) L-Gulono-1,4-lactone => Ascorbate. L-Gulono-1,4-lactone + Oxygen <=> L-xylo-Hexulonolactone + Hydrogen peroxide (R03184, EC 1.1.3.8). Catalysed by L-gulonolactone oxidase: 114164180, 114164578, 114166177, GULLO3 (114193442). Then: Ascorbate <=> L-xylo-Hexulonolactone (R00647). Non-enzymatic. Alternatively: L-Gulono-1,4-lactone + Oxygen <=> Ascorbate + Hydrogen peroxide (R10053, EC 1.1.3.8). Catalysed by L-gulonolactone oxidase: 114164180, 114164578, 114166177, GULLO3.

Reaction sequence 107 (genes listed for only part of it):
1) L-Valine <=> 3-Methyl-2-oxobutanoic acid. Reaction R01214 (114164385, ATBCAT-5, 114178551, 114179512, 114179851), as in step 5 of reaction sequence 12.
2) 3-Methyl-2-oxobutanoic acid <=> 2-Dehydropantoate. 5,10-Methylenetetrahydrofolate + 3-Methyl-2-oxobutanoic acid + H2O <=> Tetrahydrofolate + 2-Dehydropantoate (R01226, EC 2.1.2.11). Catalysed by 3-methyl-2-oxobutanoate hydroxymethyltransferase: 114166123.
3) 2-Dehydropantoate <=> (R)-Pantoate. Reaction R02472. No gene is listed for this step.
4) New starting compound: L-Aspartate <=> beta-Alanine. L-Aspartate <=> beta-Alanine + CO2 (R00489, EC 4.1.1.15). Catalysed by glutamate decarboxylase: 114176337, 114176679, 114177373, 114179123, 114182353, 114182739, 114188225, 114193568.
5) (R)-Pantoate + beta-Alanine <=> Pantothenate. ATP + (R)-Pantoate + beta-Alanine <=> AMP + Diphosphate + Pantothenate (R02473, EC 6.3.2.1). Catalysed by pantoate--beta-alanine ligase: 114183426, 114191758.

Reaction sequence 108 (genes listed for only part of it):
1) L-Methionine <=> S-Adenosyl-L-methionine. Reaction R00177 (114163714, 114175732, 114176042, 114177421, 114179098, 114179423, MAT3, 114192149, 114192426), as in step 1 of reaction sequence 18.
2) S-Adenosyl-L-methionine <=> Nicotianamine. 3 S-Adenosyl-L-methionine <=> 3 5'-Methylthioadenosine + Nicotianamine (R00075, EC 2.5.1.43). Catalysed by nicotianamine synthase: NAS4 (114186325), 114187489, 114194913.
3) Nicotianamine <=> 3''-Deamino-3''-oxonicotianamine. Reaction R07277. No gene is listed for this step.
4) 3''-Deamino-3''-oxonicotianamine <=> 2'-Deoxymugineic acid. 2'-Deoxymugineic acid + NAD+ <=> 3''-Deamino-3''-oxonicotianamine + NADH + H+ (R07141, EC 1.1.1.285). Catalysed by 3''-deamino-3''-oxonicotianamine reductase: 114181936, 114181937, 114181938, 114181939. Alternatively: 2'-Deoxymugineic acid + NADP+ <=> 3''-Deamino-3''-oxonicotianamine + NADPH + H+ (R07142, EC 1.1.1.285). Catalysed by 3''-deamino-3''-oxonicotianamine reductase: 114181936, 114181937, 114181938, 114181939.
5) 2'-Deoxymugineic acid <=> Mugineic acid. Reaction R07185. No gene is listed for this step.
6) Mugineic acid <=> 3-Epihydroxymugineic acid. Reaction R07186. No gene is listed for this step.
7) From the product of step 4: 2'-Deoxymugineic acid <=> 3-Epihydroxy-2'-deoxymugineic acid. Reaction R07187. No gene is listed for this step.
8) 3-Epihydroxy-2'-deoxymugineic acid <=> 3-Epihydroxymugineic acid. Reaction R12826. No gene is listed for this step.

Reaction sequence 109 (genes listed for only part of it):
1) 3-Methyl-2-oxobutanoic acid <=> 2-Dehydropantoate. Reaction R01226 (114166123), as in step 2 of reaction sequence 107.
2) 2-Dehydropantoate <=> (R)-Pantoate. Reaction R02472. No gene is listed for this step.
3) New starting compound: Spermine <=> 3-Aminopropanal. Spermine + Oxygen + H2O <=> Spermidine + 3-Aminopropanal + Hydrogen peroxide (R09076, EC 1.5.3.16, 1.5.3.17). Catalysed by spermine oxidase: 114163345, PAO5 (114177258); polyamine oxidase: 114169975, PAO1 (114189769); polyamine oxidase: PAO4 (114187577), 114187960, 114193147, 114194688.
4) 3-Aminopropanal <=> beta-Alanine. 3-Aminopropanal + NAD+ + H2O <=> beta-Alanine + NADH + H+ (R00904, EC 1.2.1.3). Catalysed by aldehyde dehydrogenase (NAD+): 114162343, 114168619, 114173144, ALDH3F1 (114177158), 114178474, 114179110, 114179122, 114181107, 114184247, ALDH3H1 (114194483); aldehyde dehydrogenase family 7 member A1: ALDH7B4.
5) (R)-Pantoate + beta-Alanine <=> Pantothenate. Reaction R02473 (114183426, 114191758), as in step 5 of reaction sequence 107.

Reaction sequence 110:
1) Chorismate <=> Prephenate. Reaction R01715 (114164705, CM3, CM1, 114193331, 114193667), as in step 1 of reaction sequence 62.
2) Prephenate <=> Phenylpyruvate. Prephenate <=> Phenylpyruvate + H2O + CO2 (R01373, EC 4.2.1.51, 4.2.1.91). Catalysed by arogenate/prephenate dehydratase: 114168400, 114169918, ADT1, 114183036, 114185572, 114188600, 114188601.
3) Phenylpyruvate <=> L-Phenylalanine. L-Phenylalanine + 2-Oxoglutarate <=> Phenylpyruvate + L-Glutamate (R00694, EC 2.6.1.1, 2.6.1.5, 2.6.1.9). Catalysed by aspartate aminotransferase, chloroplastic: ASP5; tyrosine aminotransferase: TAT7, 114185646; histidinol-phosphate aminotransferase: 114182268; aspartate aminotransferase, cytoplasmic: ASP3; aspartate aminotransferase, mitochondrial: 114166511, ASP1; bifunctional aspartate aminotransferase and glutamate/aspartate-prephenate aminotransferase: 114179800, 114194136, 114194144.

Reaction sequence 111 (genes listed for only part of it):
1) L-Methionine <=> S-Adenosyl-L-methionine. Reaction R00177 (114163714, 114175732, 114176042, 114177421, 114179098, 114179423, MAT3, 114192149, 114192426), as in step 1 of reaction sequence 18.
2) S-Adenosyl-L-methionine <=> S-Adenosyl-L-homocysteine. S-Adenosyl-L-methionine + DNA cytosine <=> S-Adenosyl-L-homocysteine + 5-Methylcytosine in DNA (R04858, EC 2.1.1.37). Catalysed by DNA (cytosine-5)-methyltransferase 1: 114171392, 114177910, 114181065, 114181637; DNA (cytosine-5)-methyltransferase 3: 114187821.
3) S-Adenosyl-L-homocysteine <=> L-Homocysteine. S-Adenosyl-L-homocysteine + H2O <=> Adenosine + L-Homocysteine (R00192, EC 3.13.2.1). Catalysed by adenosylhomocysteinase: 114178710, 114179482.
4) L-Serine + L-Homocysteine <=> L-Cystathionine. Reaction R01290. No gene is listed for this step.

Reaction sequence 112 (genes listed for only part of it):
1) D-Ribulose 5-phosphate <=> D-Arabinose 5-phosphate. D-Arabinose 5-phosphate <=> D-Ribulose 5-phosphate (R01530, EC 5.3.1.13). Catalysed by arabinose-5-phosphate isomerase: 114166905, SETH3 (114174535).
2) D-Arabinose 5-phosphate <=> 3-Deoxy-D-manno-octulosonate 8-phosphate. 3-Deoxy-D-manno-octulosonate 8-phosphate + Orthophosphate <=> Phosphoenolpyruvate + D-Arabinose 5-phosphate + H2O (R03254, EC 2.5.1.55). Catalysed by 2-dehydro-3-deoxyphosphooctonate aldolase (KDO 8-P synthase): 114183413.
3) 3-Deoxy-D-manno-octulosonate 8-phosphate <=> 3-Deoxy-D-manno-octulosonate. Reaction R03350. No gene is listed for this step.
4) 3-Deoxy-D-manno-octulosonate <=> CMP-3-deoxy-D-manno-octulosonate. CTP + 3-Deoxy-D-manno-octulosonate <=> Diphosphate + CMP-3-deoxy-D-manno-octulosonate (R03351, EC 2.7.7.38). Catalysed by 3-deoxy-manno-octulosonate cytidylyltransferase (CMP-KDO synthetase): CKS (114168629).

Reaction sequence 113 (genes listed for only part of it):
1) Pyruvate <=> (R)-2-Methylmalate. Reaction R07399. No gene is listed for this step.
2) (R)-2-Methylmalate <=> 2-Methylmaleate. (R)-2-Methylmalate <=> 2-Methylmaleate + H2O (R03896, EC 4.2.1.35). Catalysed by 3-isopropylmalate/(R)-2-methylmalate dehydratase large subunit: 114190720, 114192207; 3-isopropylmalate/(R)-2-methylmalate dehydratase small subunit: 114167337.
3) 2-Methylmaleate <=> D-erythro-3-Methylmalate. 2-Methylmaleate + H2O <=> D-erythro-3-Methylmalate (R03898, EC 4.2.1.35). Catalysed by 3-isopropylmalate/(R)-2-methylmalate dehydratase large subunit: 114190720, 114192207; 3-isopropylmalate/(R)-2-methylmalate dehydratase small subunit: 114167337.
4) D-erythro-3-Methylmalate <=> 2-Oxobutanoate. 2-Oxobutanoate + CO2 + NADH + H+ <=> D-erythro-3-Methylmalate + NAD+ (R00994, EC 1.1.1.85). Catalysed by 3-isopropylmalate dehydrogenase: 114183154.

Reaction sequence 114 (genes listed for only part of it):
1) D-Galactose <=> alpha-D-Galactose (R10619, EC 5.1.3.3). Catalysed by aldose 1-epimerase: 114163402, 114164816, 114177067, 114180973, 114181988, 114183005.
2) alpha-D-Galactose <=> alpha-D-Galactose 1-phosphate. Reaction R01092. No gene is listed for this step.
3) alpha-D-Galactose 1-phosphate + UDP-glucose <=> UDP-alpha-D-galactose + D-Glucose 1-phosphate. UDP-glucose + alpha-D-Galactose 1-phosphate <=> D-Glucose 1-phosphate + UDP-alpha-D-galactose (R00955, EC 2.7.7.12). Catalysed by UDPglucose--hexose-1-phosphate uridylyltransferase: 114184748.
4) UDP-alpha-D-galactose <=> UDP-glucose. UDP-glucose <=> UDP-alpha-D-galactose (R00291, EC 5.1.3.2). Catalysed by UDP-glucose 4-epimerase: 114173779, UGE1 (114174964), 114176089, 114176233.

Reaction sequence 115 (genes listed for only part of it):
1) Keratan sulfate <=> (Gal)2 (GlcNAc)2 (S)3. Reaction R07805. No gene is listed for this step.
2) (Gal)2 (GlcNAc)2 (S)3 <=> (Gal)2 (GlcNAc)2 (S)2. Reaction R07806. No gene is listed for this step.
3) (Gal)2 (GlcNAc)2 (S)2 <=> (Gal)1 (GlcNAc)2 (S)2. G01977 + H2O <=> G13073 + D-Galactose (R07807, EC 3.2.1.23). Catalysed by beta-galactosidase: BGAL17 (114185199).
4) (Gal)1 (GlcNAc)2 (S)2 <=> (Gal)1 (GlcNAc)2 (S)1. Reaction R07808. No gene is listed for this step.
5) (Gal)1 (GlcNAc)2 (S)1 <=> (Gal)1 (GlcNAc)1 (S)1. G13074 + H2O <=> G01391 + N-Acetyl-D-glucosamine (R07809, EC 3.2.1.52). Catalysed by hexosaminidase: 114163913, HEXO1 (114185204), 114192397, 114194795.
- Alternative to steps 4-5: (Gal)1 (GlcNAc)2 (S)2 <=> (Gal)1 (GlcNAc)1 (S)1. G13073 + H2O <=> G01391 + N-Acetyl-D-glucosamine 6-sulfate (R07810, EC 3.2.1.52). Catalysed by hexosaminidase: 114163913, HEXO1, 114192397, 114194795.

Reaction sequence 116 (genes listed for only part of it):
1) Betaine <=> N,N-Dimethylglycine. Reaction R13016. No gene is listed for this step.
2) N,N-Dimethylglycine <=> Sarcosine. Reaction R01564 or R01565 or R13028. No gene is listed for this step.
3) Sarcosine <=> Glycine. Sarcosine + H2O + Oxygen <=> Glycine + Formaldehyde + Hydrogen peroxide (R00610, EC 1.5.3.1). Catalysed by sarcosine oxidase / L-pipecolate oxidase: 114164664.
4) Glycine <=> L-Serine. Reaction R00945 (114163192, 114176110, 114179054, 114179474, 114187847, 114187885, 114194504), as in step 6 of reaction sequence 15.
5) L-Serine <=> Pyruvate. L-Serine <=> Pyruvate + Ammonia (R00220, EC 4.3.1.19). Catalysed by threonine dehydratase: OMR1 (114192040).

Reaction sequence 117 (genes listed for only part of it):
1) L-Tryptophan <=> Tryptamine. L-Tryptophan <=> Tryptamine + CO2 (R00685, EC 4.1.1.105, 4.1.1.28). Catalysed by aromatic-L-amino-acid/L-tryptophan decarboxylase: AAS (114175106), 114187638.
2) Tryptamine <=> Serotonin. Reaction R12659. No gene is listed for this step.
3) Serotonin <=> N-Acetylserotonin. Acetyl-CoA + Serotonin <=> CoA + N-Acetylserotonin (R02911, EC 2.3.1.87). Catalysed by aralkylamine N-acetyltransferase: NSI (114183845), 114187217.
4) N-Acetylserotonin <=> Melatonin. S-Adenosyl-L-methionine + N-Acetylserotonin <=> S-Adenosyl-L-homocysteine + Melatonin (R03130, EC 2.1.1.4). Catalysed by caffeic acid 3-O-methyltransferase / acetylserotonin O-methyltransferase / flavone 3'-O-methyltransferase: 114162415, 114162417, OMT1, 114166549, 114167305, 114193513; acetylserotonin O-methyltransferase, plant: 114169886, 114187033, 114193111.

Reaction sequence 118 (genes listed for only part of it):
1) C22970 <=> C22971. C22970 + H2O <=> C22971 + Hexadecanoic acid (R13398, EC 3.-.-.-). Catalysed by GPI inositol-deacylase: 114168455.
2) C22971 <=> C22963. C22971 + H2O <=> C22963 + Ethanolamine phosphate (R13399, EC 3.1.-.-). Catalysed by ethanolamine phosphate phosphodiesterase: 114167575.
3) C22963 <=> C22964. C22963 + H2O <=> C22964 + Unsaturated fatty acid (R13394, EC 3.1.1.-). Catalysed by post-GPI attachment to proteins factor 3: 114168126, 114182342, 114183004.
4) C22964 <=> C22965. Reaction R13396. No gene is listed for this step.

Reaction sequence 119 (genes listed for only part of it):
1) 1-Phosphatidyl-D-myo-inositol <=> 1-Phosphatidyl-1D-myo-inositol 4-phosphate. ATP + 1-Phosphatidyl-D-myo-inositol <=> ADP + 1-Phosphatidyl-1D-myo-inositol 4-phosphate (R03361, EC 2.7.1.67). Catalysed by phosphatidylinositol 4-kinase A: 114164140; phosphatidylinositol 4-kinase B: 114164315, 114178681.
2) 1-Phosphatidyl-1D-myo-inositol 4-phosphate <=> 1-Phosphatidyl-D-myo-inositol 4,5-bisphosphate. ATP + 1-Phosphatidyl-1D-myo-inositol 4-phosphate <=> ADP + 1-Phosphatidyl-D-myo-inositol 4,5-bisphosphate (R03469, EC 2.7.1.68). Catalysed by 1-phosphatidylinositol-4-phosphate 5-kinase: PIP5K2 (114163867), 114168882, 114177676, 114178038, 114181880, 114182081, 114183961, 114187976, PIP5K9 (114189564), 114190846, 114194336.
3) 1-Phosphatidyl-D-myo-inositol 4,5-bisphosphate <=> D-myo-Inositol 1,4,5-trisphosphate. Reaction R03435. No gene is listed for this step.
4) D-myo-Inositol 1,4,5-trisphosphate <=> 1D-myo-Inositol 1,3,4,5-tetrakisphosphate. Reaction R03433. No gene is listed for this step.

Reaction sequence 120 (genes listed for only part of it):
1) Choline <=> Choline phosphate. ATP + Choline <=> ADP + Choline phosphate (R01021, EC 2.7.1.32). Catalysed by choline/ethanolamine kinase: 114170549, 114181973, 114192038, 114195033.
2) Choline phosphate <=> CDP-choline. CTP + Choline phosphate <=> Diphosphate + CDP-choline (R01890, EC 2.7.7.15). Catalysed by choline-phosphate cytidylyltransferase: 114164591, 114194402.
3) CDP-choline <=> Phosphatidylcholine. Reaction R01321. No gene is listed for this step.

Reaction sequence 121 (genes listed for only part of it):
1) Phosphatidate <=> CDP-diacylglycerol. CTP + Phosphatidate <=> Diphosphate + CDP-diacylglycerol (R01799, EC 2.7.7.41). Catalysed by phosphatidate cytidylyltransferase: 114189236, 114191872, 114193309.
2) CDP-diacylglycerol <=> Phosphatidylserine. Reaction R01800. No gene is listed for this step.
3) Phosphatidylserine <=> Phosphatidylethanolamine. Phosphatidylserine <=> Phosphatidylethanolamine + CO2 (R02055, EC 4.1.1.65). Catalysed by phosphatidylserine decarboxylase: PSD1 (114171250), 114187844.

Reaction sequence 122:
1) Starch <=> D-Glucose 1-phosphate. Starch + Orthophosphate <=> Amylose + D-Glucose 1-phosphate (R02111, EC 2.4.1.1). Catalysed by glycogen phosphorylase: 114175353, 114182470, PHS2 (114187873), 114188189; 4-alpha-glucanotransferase: DPE1 (114164008), DPE2 (114183001).
2) D-Glucose 1-phosphate <=> D-Glucose 6-phosphate (R08639, EC 5.4.2.2). Catalysed by phosphoglucomutase: 114177838, PGM (114191412).

Further reactions:
- trans-Hex-2-enoyl-CoA <=> Hexanoyl-CoA. trans-Hex-2-enoyl-CoA + NADPH + H+ <=> Hexanoyl-CoA + NADP+ (R06985, EC 1.3.1.38). Catalysed by mitochondrial enoyl-[acyl-carrier protein] reductase / trans-2-enoyl-CoA reductase: 114183423.
- trans-Oct-2-enoyl-CoA <=> Octanoyl-CoA. Octanoyl-CoA + NADP+ <=> trans-Oct-2-enoyl-CoA + NADPH + H+ (R03776, EC 1.3.1.38). Catalysed by mitochondrial enoyl-[acyl-carrier protein] reductase / trans-2-enoyl-CoA reductase: 114183423.
- trans-Dec-2-enoyl-CoA <=> Decanoyl-CoA. Decanoyl-CoA + NADP+ <=> trans-Dec-2-enoyl-CoA + NADPH + H+ (R04753, EC 1.3.1.38). Catalysed by mitochondrial enoyl-[acyl-carrier protein] reductase / trans-2-enoyl-CoA reductase: 114183423.
- 2-trans-Dodecenoyl-CoA <=> Lauroyl-CoA. Lauroyl-CoA + NADP+ <=> 2-trans-Dodecenoyl-CoA + NADPH + H+ (R03856, EC 1.3.1.38). Catalysed by mitochondrial enoyl-[acyl-carrier protein] reductase / trans-2-enoyl-CoA reductase: 114183423.

Name of this pathway: Metabolic pathways - Vigna unguiculata (cowpea)
KEGG pathway vun01100
